One subsystem of KBase model GCF_000233715.2, a genome-scale metabolic model of Desulfoscipio gibsoniae DSM 7213: 3 reactions and 3 genes.
The model file names no subsystems; reactions are grouped by the subsystem or pathway that their identifiers have in BiGG, VMH, KEGG or MetaCyc, so a group may be only a fragment of its pathway.

reaction | equation | compartment | EC | gene rule | PMID
dTDPglucose 4,6-hydro-lyase | dTDPglucose -> H2O + dTDP-4-oxo-6-deoxy-D-glucose | cytosol | 4.2.1.46 | DESGI_RS22385 | -
1D-myo-Inositol 3-phosphate phosphohydrolase | H2O + Inositol 3-phosphate -> Phosphate + L-Inositol | cytosol | 3.1.3.25 | DESGI_RS02155 | -
ATP:D-glucose 6-phosphotransferase | ATP + D-Glucose <-> ADP + H+ + D-glucose-6-phosphate | cytosol | 2.7.1.1, 2.7.1.2 | DESGI_RS12630 | -

Genes: DESGI_RS22385, DESGI_RS02155, DESGI_RS12630

Subsystem: Streptomycin biosynthesis